# RNA degradation - Burkholderia pseudomallei MSHR146
KEGG pathway bpsu03018
Organism: Burkholderia pseudomallei MSHR146 (Prokaryotes > Bacteria > Betaproteobacteria > Burkholderia)
Genes are placed on KEGG's reference pathway by orthology. The organism may not use every step.
Class: Genetic Information Processing > Folding, sorting and degradation

Genes
  BBN_432: NUDIX domain protein [K08311; EC 3.6.1.-]
  BBN_982: ribonuclease, Rne/Rng family domain protein [K08300; EC 3.1.26.12]
  eno (BBN_1170): phosphopyruvate hydratase [K01689; EC 4.2.1.11]
  pnp (BBN_2377): polyribonucleotide nucleotidyltransferase [K00962; EC 2.7.7.8]
  BBN_2855: hypothetical protein [K11927; EC 5.6.2.7]
  BBN_2455: DEAD/DEAH box helicase family protein [K11927; EC 5.6.2.7]
  rnr (BBN_1867): ribonuclease R [K12573; EC 3.1.13.1]
  recQ (BBN_200): ATP-dependent DNA helicase RecQ [K03654; EC 5.6.2.4]
  rho (BBN_1490): transcription termination factor Rho [K03628]
  dnaK (BBN_610): chaperone protein DnaK [K04043]
  groL (BBN_744): chaperonin GroL [K04077; EC 5.6.1.7]
  groL (BBN_3878): chaperonin GroL [K04077; EC 5.6.1.7]
  hfq (BBN_1881): RNA chaperone Hfq [K03666]
  hfq (BBN_1512): RNA chaperone Hfq [K03666]
  ppk1 (BBN_2202): polyphosphate kinase 1 [K00937; EC 2.7.4.1]
  ppk2 (BBN_4716): polyphosphate kinase 2 [K22468; EC 2.7.4.34]
  pcnB (BBN_616): poly(A) polymerase family protein [K00970; EC 2.7.7.19]
